L-leucine degradation V (oxidative Stickland reaction) in an organism or community that the file does not name
Subsystem of GCA_025148125.1 (dienerlab/2026_strain_course), a genome-scale metabolic model of an organism or community that the file does not name. It holds 3 reactions and 1 gene.

reaction | equation | compartment | EC | gene rule | PMID
rxn00806_c0: L-Leucine:2-oxoglutarate aminotransferase | 2-Oxoglutarate + L-Leucine ⇌ L-Glutamate + 4MOP | cytosol | 2.6.1.42 | CP102267_1_927 | -
rxn00903_c0: L-Valine:2-oxoglutarate aminotransferase | 2-Oxoglutarate + L-Valine ⇌ L-Glutamate + 3-Methyl-2-oxobutanoate | cytosol | 2.6.1.42 | CP102267_1_927 | -
rxn01575_c0: L-Isoleucine:2-oxoglutarate aminotransferase | 2-Oxoglutarate + L-Isoleucine ⇌ L-Glutamate + 3MOP | cytosol | 2.6.1.42 | CP102267_1_927 | -